A KEGG organism pathway
Organism: Corynebacterium pseudotuberculosis PAT10 (Prokaryotes > Bacteria > Actinomycetota > Corynebacterium)
The steps and any description are KEGG's general ones. This genome's genes are matched to them by orthology.

## Reaction sequence 1
1. D-Fructose 6-phosphate => D-Glucosamine 6-phosphate. L-Glutamine + D-Fructose 6-phosphate <=> L-Glutamate + D-Glucosamine 6-phosphate (R00768, EC 2.6.1.16). Catalysed by glutamine---fructose-6-phosphate transaminase (isomerizing): glmS (CpPAT10_1508).
2. D-Glucosamine 6-phosphate <=> alpha-D-Glucosamine 1-phosphate. alpha-D-Glucosamine 1-phosphate <=> D-Glucosamine 6-phosphate (R02060, EC 5.4.2.10). Catalysed by phosphoglucosamine mutase: glmM (CpPAT10_0410).
3. alpha-D-Glucosamine 1-phosphate => N-Acetyl-alpha-D-glucosamine 1-phosphate. Acetyl-CoA + alpha-D-Glucosamine 1-phosphate <=> CoA + N-Acetyl-alpha-D-glucosamine 1-phosphate (R05332, EC 2.3.1.157). Catalysed by bifunctional UDP-N-acetylglucosamine pyrophosphorylase / glucosamine-1-phosphate N-acetyltransferase: glmU (CpPAT10_0704).
4. N-Acetyl-alpha-D-glucosamine 1-phosphate => UDP-N-acetyl-alpha-D-glucosamine. UTP + N-Acetyl-alpha-D-glucosamine 1-phosphate <=> Diphosphate + UDP-N-acetyl-alpha-D-glucosamine (R00416, EC 2.7.7.23). Catalysed by bifunctional UDP-N-acetylglucosamine pyrophosphorylase / glucosamine-1-phosphate N-acetyltransferase: glmU.
5. UDP-N-acetyl-alpha-D-glucosamine => UDP-N-acetyl-3-(1-carboxyvinyl)-D-glucosamine. Phosphoenolpyruvate + UDP-N-acetyl-alpha-D-glucosamine <=> UDP-N-acetyl-3-(1-carboxyvinyl)-D-glucosamine + Orthophosphate (R00660, EC 2.5.1.7). Catalysed by UDP-N-acetylglucosamine 1-carboxyvinyltransferase: murA (CpPAT10_1695).
6. UDP-N-acetyl-3-(1-carboxyvinyl)-D-glucosamine => UDP-N-acetylmuramate. UDP-N-acetylmuramate + NAD+ <=> UDP-N-acetyl-3-(1-carboxyvinyl)-D-glucosamine + NADH + H+ (R03191, EC 1.3.1.98). Catalysed by UDP-N-acetylmuramate dehydrogenase: murB (CpPAT10_0260). Alternatively: UDP-N-acetylmuramate + NADP+ <=> UDP-N-acetyl-3-(1-carboxyvinyl)-D-glucosamine + NADPH + H+ (R03192, EC 1.3.1.98). Catalysed by UDP-N-acetylmuramate dehydrogenase: murB.

## Reaction sequence 2
1. alpha-D-Glucose => alpha-D-Glucose 6-phosphate. ATP + alpha-D-Glucose <=> ADP + alpha-D-Glucose 6-phosphate (R01786, EC 2.7.1.2). Catalysed by glucokinase: glk (CpPAT10_1413), nanK (CpPAT10_2066). Alternatively: Polyphosphate + alpha-D-Glucose <=> Polyphosphate + alpha-D-Glucose 6-phosphate (R02189, EC 2.7.1.63). Catalysed by polyphosphate glucokinase: ppgk (CpPAT10_1203).
2. alpha-D-Glucose 6-phosphate <=> D-Glucose 1-phosphate. D-Glucose 1-phosphate <=> alpha-D-Glucose 6-phosphate (R00959, EC 5.4.2.2). Catalysed by phosphoglucomutase: pgm1 (CpPAT10_1690).
3. D-Glucose 1-phosphate <=> UDP-glucose. UTP + D-Glucose 1-phosphate <=> Diphosphate + UDP-glucose (R00289, EC 2.7.7.9). Catalysed by UTP--glucose-1-phosphate uridylyltransferase: galU (CpPAT10_0668).

## Reaction sequence 3
1. D-Fructose 6-phosphate <=> D-Mannose 6-phosphate. D-Mannose 6-phosphate <=> D-Fructose 6-phosphate (R00772, EC 5.3.1.8). Catalysed by mannose-6-phosphate isomerase: manA (CpPAT10_0512).
2. D-Mannose 6-phosphate <=> D-Mannose 1-phosphate (R01818, EC 5.4.2.8). Catalysed by phosphomannomutase: pmmB (CpPAT10_0166), manB (CpPAT10_0475), manB (CpPAT10_0510).
3. D-Mannose 1-phosphate <=> GDP-mannose. GTP + D-Mannose 1-phosphate <=> Diphosphate + GDP-mannose (R00885, EC 2.7.7.13). Catalysed by mannose-1-phosphate guanylyltransferase: manC (CpPAT10_0505).

## Reaction sequence 4
1. alpha-D-Galactose => alpha-D-Galactose 1-phosphate. ATP + alpha-D-Galactose <=> ADP + alpha-D-Galactose 1-phosphate (R01092, EC 2.7.1.6). Catalysed by galactokinase: galK (CpPAT10_0808), CpPAT10_1486.
2. alpha-D-Galactose 1-phosphate <=> UDP-alpha-D-galactose. UDP-glucose + alpha-D-Galactose 1-phosphate <=> D-Glucose 1-phosphate + UDP-alpha-D-galactose (R00955, EC 2.7.7.12). Catalysed by UDPglucose--hexose-1-phosphate uridylyltransferase: galT (CpPAT10_0807).

## Reaction sequence 5
1. UDP-glucose <=> UDP-alpha-D-galactose (R00291, EC 5.1.3.2). Catalysed by UDP-glucose 4-epimerase: galE (CpPAT10_1213).
2. UDP-alpha-D-galactose <=> UDP-alpha-D-galactofuranose (R00505, EC 5.4.99.9). Catalysed by UDP-galactopyranose mutase: glf (CpPAT10_1974).

## Further reactions
  D-Glucosamine 6-phosphate => D-Fructose 6-phosphate. D-Glucosamine 6-phosphate + H2O <=> D-Fructose 6-phosphate + Ammonia (R00765, EC 3.5.99.6). Catalysed by glucosamine-6-phosphate deaminase: nagB (CpPAT10_2063).
  N-Acetyl-D-mannosamine 6-phosphate <=> N-Acetyl-D-glucosamine 6-phosphate. N-Acetyl-D-glucosamine 6-phosphate <=> N-Acetyl-D-mannosamine 6-phosphate (R02087, EC 5.1.3.9). Catalysed by N-acylglucosamine-6-phosphate 2-epimerase: nanE (CpPAT10_2065).
  N-Acetyl-D-glucosamine 6-phosphate => D-Glucosamine 6-phosphate. N-Acetyl-D-glucosamine 6-phosphate + H2O <=> D-Glucosamine 6-phosphate + Acetate (R02059, EC 3.5.1.25). Catalysed by N-acetylglucosamine-6-phosphate deacetylase: nagA1 (CpPAT10_2064).
  Chitobiose => N-Acetyl-D-glucosamine. Chitobiose + H2O <=> 2 N-Acetyl-D-glucosamine (R00022, EC 3.2.1.52). Catalysed by beta-N-acetylhexosaminidase: nagA (CpPAT10_1941).
  alpha-D-Glucose 6-phosphate <=> beta-D-Fructose 6-phosphate (R02740, EC 5.3.1.9). Catalysed by glucose-6-phosphate isomerase: pgi (CpPAT10_0639).
  alpha-D-Glucose 6-phosphate <=> D-Fructose 6-phosphate (R13199, EC 5.3.1.9). Catalysed by glucose-6-phosphate isomerase: pgi.
  D-Glucose 1-phosphate <=> ADP-glucose. ATP + D-Glucose 1-phosphate <=> Diphosphate + ADP-glucose (R00948, EC 2.7.7.27). Catalysed by glucose-1-phosphate adenylyltransferase: glgC (CpPAT10_0787).
  D-Glucose 1-phosphate => dTDP-glucose. dTTP + D-Glucose 1-phosphate <=> Diphosphate + dTDP-glucose (R02328, EC 2.7.7.24). Catalysed by glucose-1-phosphate thymidylyltransferase: rfbA (CpPAT10_0238).
  UDP-L-arabinose <=> UDP-L-arabinofuranose (R09009, EC 5.4.99.9). Catalysed by UDP-galactopyranose mutase: glf.

Name of this pathway: Amino sugar and nucleotide sugar metabolism - Corynebacterium pseudotuberculosis PAT10
KEGG pathway cpz00520
Class: Metabolism > Glycan biosynthesis and metabolism

## Modules complete in this genome
  UDP-Glc biosynthesis, Glc => UDP-Glc (M00549)
  UDP-Gal biosynthesis, Gal => UDP-Gal (M00554)
  UDP-GlcNAc biosynthesis, prokaryotes, Fru-6P => UDP-GlcNAc (M00909)
  UDP-MurNAc biosynthesis, Fru-6P => UDP-MurNAc (M00995)
  UDP-Galf biosynthesis, UDP-Glc => UDP-Galf (M01004)
  GDP-Man biosynthesis, Fru-6P => GDP-Man (M01000)
